KEGG-1 (Salb-GEM): Reactions with no subsystem (part 1 of 2)
Organism: Streptomyces albus J1074
197 reactions and 256 genes.

1. cellobiose glucohydrolase, EC 3.2.1.21
   H2O + Cellobiose <-> 2 beta-D-Glucose  (system)
   Genes: WP_003950380.1 or WP_015507853.1 or WP_003946778.1 or WP_015507759.1 or WP_003947872.1 or WP_003952189.1
   Note: Included by getKEGGModelFromOrganism (using HMMs)

2. 3-Ketolactose galactohydrolase, EC 3.2.1.23
   H2O + 3-Ketolactose <-> beta-D-Glucose + 3-Keto-beta-D-galactose  (system)
   Genes: WP_015506823.1 or WP_015507144.1
   Note: Included by getKEGGModelFromOrganism (using HMMs)

3. carbonate hydro-lyase (carbon-dioxide-forming);, EC 4.2.1.1
   Carbonic acid <-> H2O + CO2  (system)
   Genes: WP_015507462.1 or WP_003949845.1
   Note: Included by getKEGGModelFromOrganism (using HMMs)

4. adenosine-3',5'-bisphosphate 3'-phosphohydrolase, EC 3.1.3.7, 3.1.3.97
   H2O + Adenosine 3',5'-bisphosphate <-> Orthophosphate + AMP  (system)
   Genes: WP_003950701.1
   Note: Included by getKEGGModelFromOrganism (using HMMs)

5. citrate oxaloacetate-lyase (forming acetate from the pro-S carboxymethyl group of citrate);, EC 4.1.3.6
   Citrate <-> Acetate + Oxaloacetate  (system)
   Genes: WP_003951894.1 or WP_008415931.1
   Note: Included by getKEGGModelFromOrganism (using HMMs)

6. O3-Acetyl-L-serine acetate-lyase (adding hydrogen sulfide), EC 2.5.1.47
   O-Acetyl-L-serine + Hydrogen selenide <-> Acetate + L-Selenocysteine  (system)
   Genes: WP_003952280.1
   Note: Included by getKEGGModelFromOrganism (using HMMs)

7. O3-acetyl-L-serine:thiosulfate 2-amino-2-carboxyethyltransferase (reducing, L-cysteine-forming);, EC 2.5.1.47, 2.5.1.49
   H+ + Thiosulfate + Thioredoxin + O-Acetyl-L-serine <-> Acetate + Sulfite + L-Cysteine + Thioredoxin disulfide  (system)
   Genes: WP_003952280.1 or WP_003951480.1
   Note: Included by getKEGGModelFromOrganism (using HMMs)

8. O-Acetylhomoserine succinate-lyase (adding cysteine), EC 2.5.1.48
   O-Acetyl-L-homoserine + L-Selenocysteine <-> Acetate + L-Selenocystathionine  (system)
   Genes: WP_003948335.1 or WP_015507527.1
   Note: Included by getKEGGModelFromOrganism (using HMMs)

9. Selenocystathionine Lysteine-lyase (deaminating), EC 4.4.1.1
   H2O + L-Selenocystathionine <-> Ammonia + 2-Oxobutanoate + L-Selenocysteine  (system)
   Genes: WP_003948335.1 or WP_015507527.1
   Note: Included by getKEGGModelFromOrganism (using HMMs)

10. (S)-2-Aceto-2-hydroxybutanoate pyruvate-lyase (carboxylating), EC 2.2.1.6
   2-Oxobutanoate + 2-(alpha-Hydroxyethyl)thiamine diphosphate <-> Thiamin diphosphate + (S)-2-Aceto-2-hydroxybutanoate  (system)
   Genes: WP_003951027.1 or WP_003948151.1 or WP_003951994.1 or WP_003951028.1
   Note: Included by getKEGGModelFromOrganism (using HMMs)

11. 2-Acetolactate pyruvate-lyase (carboxylating), EC 2.2.1.6
   Thiamin diphosphate + 2-Acetolactate <-> Pyruvate + 2-(alpha-Hydroxyethyl)thiamine diphosphate  (system)
   Genes: WP_003951027.1 or WP_003948151.1 or WP_003951994.1 or WP_003951028.1
   Note: Included by getKEGGModelFromOrganism (using HMMs)

12. pyruvate:NAD+ 2-oxidoreductase (CoA-acetylating);, EC 1.2.4.1, 1.8.1.4, 2.3.1.12
   NAD+ + CoA + Pyruvate <-> NADH + CO2 + Acetyl-CoA + H+  (system)
   Genes: WP_015507559.1 or WP_106428979.1 or WP_003949324.1 or WP_003949323.1 or WP_003949310.1 or WP_003951744.1 or WP_008405484.1 or WP_003947678.1 or WP_008409647.1 or WP_003951668.1 or WP_008411127.1 or WP_003947675.1 or WP_003946713.1 or WP_015507560.1 or WP_015507555.1
   Note: Included by getKEGGModelFromOrganism (using HMMs)

13. carboxybiotin-carboxyl-carrier-protein:acetyl-CoA carboxytransferase, EC 2.1.3.15
   Acetyl-CoA + Carboxybiotin-carboxyl-carrier protein <-> Malonyl-CoA + Holo-[carboxylase]  (system)
   Genes: WP_015507441.1 or WP_003948349.1 or WP_003951066.1
   Note: Included by getKEGGModelFromOrganism (using HMMs)

14. malonyl-CoA C-acyl transferase (1,3,6,8-tetrahydroxynaphthalene forming), EC 2.3.1.233
   5 Malonyl-CoA <-> H2O + 5 CoA + 5 CO2 + 1,3,6,8-Naphthalenetetrol  (system)
   Genes: WP_003946584.1
   Note: Included by getKEGGModelFromOrganism (using HMMs)

15. malonyl-CoA:4-hydroxybenzoyl-[4-hydroxyphenylalkanoate synthase] malonyltransferase (4-hydroxyphenylalkanoate-forming), EC 2.3.1.261
   16 NADPH + 16 H+ + 8 Malonyl-CoA + 4-Hydroxybenzoyl-[acp] <-> 8 H2O + 16 NADP+ + 8 CoA + 8 CO2 + 17-(4-Hydroxyphenyl)heptadecanoyl-[acp]  (system)
   Genes: WP_015508323.1 or WP_015508322.1 or WP_015508325.1 or WP_015508324.1 or WP_050777426.1 or WP_015508328.1 or WP_015506675.1 or WP_015508348.1 or WP_015508346.1 or WP_003952144.1 or WP_003946497.1
   Note: Included by getKEGGModelFromOrganism (using HMMs)

16. malonyl-CoA:4-hydroxybenzoyl-[4-hydroxyphenylalkanoate synthase] malonyltransferase (4-hydroxyphenylalkanoate-forming), EC 2.3.1.261
   18 NADPH + 18 H+ + 9 Malonyl-CoA + 4-Hydroxybenzoyl-[acp] <-> 9 H2O + 18 NADP+ + 9 CoA + 9 CO2 + 19-(4-Hydroxyphenyl)nonadecanoyl-[acp]  (system)
   Genes: WP_015508323.1 or WP_015508322.1 or WP_015508325.1 or WP_015508324.1 or WP_050777426.1 or WP_015508328.1 or WP_015506675.1 or WP_015508348.1 or WP_015508346.1 or WP_003952144.1 or WP_003946497.1
   Note: Included by getKEGGModelFromOrganism (using HMMs)

17. biotin-carboxyl-carrier-protein:carbon-dioxide ligase (ADP-forming), EC 6.3.4.14
   ATP + HCO3- + Holo-[carboxylase] <-> ADP + Orthophosphate + Carboxybiotin-carboxyl-carrier protein  (system)
   Genes: WP_003948167.1 or WP_015507331.1 or WP_003948354.1
   Note: Included by getKEGGModelFromOrganism (using HMMs)

18. pyruvate:[dihydrolipoyllysine-residue acetyltransferase]-lipoyllysine 2-oxidoreductase (decarboxylating, acceptor-acetylating), EC 1.2.4.1
   Pyruvate + Enzyme N6-(lipoyl)lysine <-> CO2 + [Dihydrolipoyllysine-residue acetyltransferase] S-acetyldihydrolipoyllysine  (system)
   Genes: WP_015507559.1 or WP_106428979.1 or WP_003949324.1 or WP_003949323.1 or WP_003949310.1 or WP_003951744.1 or WP_008405484.1 or WP_003947678.1 or WP_008409647.1
   Note: Included by getKEGGModelFromOrganism (using HMMs)

19. (S)-2-Acetolactate pyruvate-lyase (carboxylating), EC 2.2.1.6
   Thiamin diphosphate + (S)-2-Acetolactate <-> Pyruvate + 2-(alpha-Hydroxyethyl)thiamine diphosphate  (system)
   Genes: WP_003951027.1 or WP_003948151.1 or WP_003951994.1 or WP_003951028.1
   Note: Included by getKEGGModelFromOrganism (using HMMs)

20. 2-aminoacrylate aminohydrolase
   H2O + Dehydroalanine <-> Ammonia + Pyruvate  (system)
   Note: Included by getKEGGModelFromOrganism (using HMMs). Spontaneous reaction

21. 2-iminopropanoate aminohydrolase, EC 3.5.99.10, 4.3.1.17
   H2O + 2-Iminopropanoate <-> Ammonia + Pyruvate  (system)
   Note: Included by getKEGGModelFromOrganism (using HMMs). Spontaneous reaction

22. 2-Aminobut-2-enoate aminohydrolase (spontaneous)
   H2O + 2-Aminobut-2-enoate <-> Ammonia + 2-Oxobutanoate  (system)
   Note: Included by getKEGGModelFromOrganism (using HMMs). Spontaneous reaction

23. 2-iminobutanoate aminohydrolase, EC 3.5.99.10, 4.3.1.19
   H2O + 2-Iminobutanoate <-> Ammonia + 2-Oxobutanoate  (system)
   Note: Included by getKEGGModelFromOrganism (using HMMs). Spontaneous reaction

24. L-Serine hydro-lyase (adding homocysteine), EC 4.2.1.22
   L-Serine + Selenohomocysteine <-> H2O + L-Selenocystathionine  (system)
   Genes: WP_003950369.1
   Note: Included by getKEGGModelFromOrganism (using HMMs)

25. R11947, EC 1.13.11.18
   H2O + S-Sulfinatoglutathione <-> Glutathione + Sulfite  (system)
   Note: Included by getKEGGModelFromOrganism (using HMMs). Spontaneous reaction

26. R11736, EC 1.14.14.45
   Glutathione + Indole-3-acetaldoxime N-oxide <-> H2O + S-[(E)-N-Hydroxy(indol-3-yl)acetimidoyl]-L-glutathione  (system)
   Note: Included by getKEGGModelFromOrganism (using HMMs). Spontaneous reaction

27. R11739, EC 1.14.14.45
   Glutathione + 1-aci-Nitro-2-phenylethane <-> H2O + S-[(Z)-N-Hydroxy(phenyl)acetimidoyl]-L-glutathione  (system)
   Note: Included by getKEGGModelFromOrganism (using HMMs). Spontaneous reaction

28. O-Succinyl-L-homoserine succinate-lyase (adding cysteine), EC 2.5.1.48
   Succinate + Cystathionine <-> L-Cysteine + O-Succinyl-L-homoserine  (system)
   Genes: WP_003948335.1 or WP_015507527.1
   Note: Included by getKEGGModelFromOrganism (using HMMs)

29. [CysO sulfur-carrier protein]-L-cysteine carboxypeptidase, EC 3.13.1.6
   H2O + [Sulfur-carrier protein]-Gly-Gly-L-Cys <-> L-Cysteine + Sulfur-carrier protein  (system)
   Genes: WP_003950561.1
   Note: Included by getKEGGModelFromOrganism (using HMMs)

30. L-cysteine:sulfur-acceptor sulfurtransferase, EC 2.8.1.7
   L-Cysteine + [Protein]-L-cysteine <-> L-Alanine + [Protein]-S-sulfanyl-L-cysteine  (system)
   Genes: WP_003951001.1 or WP_015508013.1 or WP_008406098.1 or WP_003951764.1 or WP_003947643.1
   Note: Included by getKEGGModelFromOrganism (using HMMs)

31. [enzyme]-S-sulfanylcysteine:sulfur-acceptor sulfurtransferase, EC 2.8.1.7
   [Protein]-L-cysteine + [Enzyme]-S-sulfanylcysteine <-> [Enzyme]-cysteine + [Protein]-S-sulfanyl-L-cysteine  (system)
   Genes: WP_003951001.1 or WP_015508013.1
   Note: Included by getKEGGModelFromOrganism (using HMMs)

32. [enzyme]-S-sulfanylcysteine:tRNA-uridine sulfurtransferase (ATP-hydrolysing), EC 2.8.1.13
   ATP + tRNA uridine + [Enzyme]-S-sulfanylcysteine <-> Diphosphate + AMP + [Enzyme]-cysteine + tRNA containing 2-thiouridine  (system)
   Genes: WP_003951003.1
   Note: Included by getKEGGModelFromOrganism (using HMMs). Incomplete reaction

33. tRNA uridine 5-carboxymethylaminomethyl modification
   Reduced acceptor + Glycine + Folinic acid + tRNA containing 2-thiouridine <-> H2O + Acceptor + Tetrahydrofolate + tRNA containing 5-carboxymethylaminomethyl-2-thiouridine  (system)
   Genes: WP_003947322.1
   Note: Included by getKEGGModelFromOrganism (using HMMs). Incomplete reaction

34. beta-carotene:acceptor oxidoreductase/methyltranferase (phi-ring forming), EC 1.3.99.39
   4 Acceptor + beta-Carotene <-> 4 Reduced acceptor + Isorenieratene  (system)
   Genes: WP_003946699.1
   Note: Included by getKEGGModelFromOrganism (using HMMs)

35. 15-cis-phytoene:acceptor oxidoreductase (neurosporene-forming), EC 1.3.99.28
   3 Acceptor + 15-cis-Phytoene <-> 3 Reduced acceptor + all-trans-Neurosporene  (system)
   Genes: WP_015508272.1 or WP_003947598.1
   Note: Included by getKEGGModelFromOrganism (using HMMs)

36. protoheme,hydrogen-donor:oxygen oxidoreductase (beta-methene-oxidizing, hydroxylating), EC 1.14.99.48
   4 Oxygen + 5 Reduced acceptor + Heme <-> 4 H2O + 5 Acceptor + Formaldehyde + Fe2+ + 15-Oxo-beta-bilirubin  (system)
   Genes: WP_003951899.1 or WP_010641402.1 or WP_003950013.1 or WP_015507585.1 or WP_015506708.1 or WP_003951651.1
   Note: Included by getKEGGModelFromOrganism (using HMMs)

37. 6-iminocyclohexa-2,4-dienone oxidoreductase (dimerizing), EC 1.10.3.4
   Acceptor + 2 6-Iminocyclohexa-2,4-dienone <-> Reduced acceptor + 2-Aminophenoxazin-3-one  (system)
   Note: Included by getKEGGModelFromOrganism (using HMMs). Spontaneous, incomplete reaction

38. R11865, EC 4.4.1.36
   Reduced acceptor + 2-(Hydroxysulfanyl)hercynine <-> H2O + Acceptor + Ergothioneine  (system)
   Note: Included by getKEGGModelFromOrganism (using HMMs). Spontaneous reaction

39. methanol:hydrogen-peroxide oxidoreductase, EC 1.11.1.6, 1.11.1.7, 1.11.1.21
   Hydrogen peroxide + Methanol <-> 2 H2O + Formaldehyde  (system)
   Genes: WP_003947889.1 or WP_003950749.1 or WP_003951706.1 or WP_003948248.1 or WP_003950408.1
   Note: Included by getKEGGModelFromOrganism (using HMMs)

40. RXN-6581
   Formaldehyde + Mycothiol <-> S-(Hydroxymethyl)mycothiol  (system)
   Note: Included by getKEGGModelFromOrganism (using HMMs). Spontaneous reaction

41. S-(hydroxymethyl)mycothiol:NAD+ oxidoreductase, EC 1.1.1.306
   NAD+ + S-(Hydroxymethyl)mycothiol <-> NADH + H+ + S-Formylmycothiol  (system)
   Genes: WP_003946786.1 or WP_003947267.1 or WP_015508313.1
   Note: Included by getKEGGModelFromOrganism (using HMMs)

42. S-(hydroxymethyl)mycothiol:NAD+ oxidoreductase, EC 1.1.1.306
   H2O + NAD+ + S-(Hydroxymethyl)mycothiol <-> NADH + Formate + H+ + Mycothiol  (system)
   Genes: WP_003946786.1 or WP_003947267.1 or WP_015508313.1
   Note: Included by getKEGGModelFromOrganism (using HMMs)

43. S-adenosyl-L-methionine:protoheme C-methyltransferase (anaerobilin-producing), EC 2.1.1.342
   2 S-Adenosyl-L-methionine + Heme + 2 Reduced flavodoxin <-> S-Adenosyl-L-homocysteine + L-Methionine + 2 Oxidized flavodoxin + 5'-Deoxyadenosine + Fe2+ + Anaerobilin  (system)
   Genes: WP_015507904.1
   Note: Included by getKEGGModelFromOrganism (using HMMs)

44. S-adenosyl-L-methionine:tRNA guanine N1-methyltransferase;, EC 2.1.1.228
   S-Adenosyl-L-methionine + tRNA guanine <-> S-Adenosyl-L-homocysteine + tRNA containing N1-methylguanine  (system)
   Genes: WP_015507031.1
   Note: Included by getKEGGModelFromOrganism (using HMMs)

45. S-adenosyl-L-methione:demethylmenaquinol methyltransferase, EC 2.1.1.163
   S-Adenosyl-L-methionine + Demethylmenaquinol <-> S-Adenosyl-L-homocysteine + Menaquinol  (system)
   Genes: WP_003948741.1
   Note: Included by getKEGGModelFromOrganism (using HMMs)

46. tRNA (N6-dimethylallyladenosine):sulfur-donor,S-adenosyl-L-methionine C2-methylthiotransferase, EC 2.8.4.3
   2 S-Adenosyl-L-methionine + tRNA containing 6-isopentenyladenosine + Sulfur donor <-> S-Adenosyl-L-homocysteine + L-Methionine + 5'-Deoxyadenosine + 2-Methylthio-N6-dimethylallyladenine in tRNA  (system)
   Genes: WP_015506993.1
   Note: Included by getKEGGModelFromOrganism (using HMMs)

47. R10647, EC 2.8.4.3
   S-Adenosyl-L-methionine + 2-Thio-N6-dimethylallyladenine in tRNA <-> S-Adenosyl-L-homocysteine + 2-Methylthio-N6-dimethylallyladenine in tRNA  (system)
   Genes: WP_015506993.1
   Note: Included by getKEGGModelFromOrganism (using HMMs)

48. [ribosomal protein S12]-L-aspartate:sulfur-donor,S-adenosyl-L-methionine C3-methylthiotransferase, EC 2.8.4.4
   2 S-Adenosyl-L-methionine + Sulfur donor + [Ribosomal protein S12]-L-aspartate <-> S-Adenosyl-L-homocysteine + L-Methionine + 5'-Deoxyadenosine + [Ribosomal protein S12]-3-methylthioaspartate  (system)
   Genes: WP_003951228.1
   Note: Included by getKEGGModelFromOrganism (using HMMs)

49. S-adenosyl-L-methionine:[protein]-L-glutamine (N5-glutamine)-methyltransferase, EC 2.1.1.297, 2.1.1.298
   S-Adenosyl-L-methionine + Protein glutamine <-> S-Adenosyl-L-homocysteine + Protein N5-methyl-L-glutamine  (system)
   Genes: WP_008409324.1 or WP_015507060.1
   Note: Included by getKEGGModelFromOrganism (using HMMs)

50. R10646, EC 2.8.4.3
   S-Adenosyl-L-methionine + tRNA containing 6-isopentenyladenosine + Sulfur donor <-> L-Methionine + 5'-Deoxyadenosine + 2-Thio-N6-dimethylallyladenine in tRNA  (system)
   Genes: WP_015506993.1
   Note: Included by getKEGGModelFromOrganism (using HMMs)

51. NADPH:oxidized-thioredoxin oxidoreductase, EC 1.8.1.9
   NADP+ + Thioredoxin <-> NADPH + H+ + Thioredoxin disulfide  (system)
   Genes: WP_003949384.1
   Note: Included by getKEGGModelFromOrganism (using HMMs)

52. diphosphate:D-fructose-6-phosphate 1-phosphotransferase, EC 2.7.1.90
   Diphosphate + D-Fructose 6-phosphate <-> Orthophosphate + D-Fructose 1,6-bisphosphate  (system)
   Genes: WP_003946794.1 or WP_003950939.1
   Note: Included by getKEGGModelFromOrganism (using HMMs)

53. sucrose alpha-glucohydrolase, EC 3.2.1.20, 3.2.1.26, 3.2.1.48
   H2O + Sucrose <-> alpha-D-Glucose + beta-D-Fructose  (system)
   Genes: WP_003947729.1 or WP_015506861.1
   Note: Included by getKEGGModelFromOrganism (using HMMs)

54. R06088, EC 3.2.1.20, 3.2.1.26, 3.2.1.48
   H2O + Sucrose (G00370) <-> alpha-D-Glucose + beta-D-Fructose  (system)
   Genes: WP_003947729.1 or WP_015506861.1
   Note: Included by getKEGGModelFromOrganism (using HMMs)

55. R06199, EC 3.2.1.3, 3.2.1.10
   H2O + G10545(n+1) <-> alpha-D-Glucose + G10545(n)  (system)
   Genes: WP_003947729.1 or WP_003951313.1
   Note: Included by getKEGGModelFromOrganism (using HMMs). With undefined stoichiometry reaction

56. Propanoate:CoA ligase (AMP-forming), EC 6.2.1.1, 6.2.1.17
   ATP + CoA + Propanoate <-> Diphosphate + AMP + Propanoyl-CoA  (system)
   Genes: WP_015507662.1 or WP_041826607.1 or WP_086014546.1 or WP_003947780.1 or WP_003951701.1
   Note: Included by getKEGGModelFromOrganism (using HMMs)

57. Propanoyl-CoA:acetyl-CoA C-acyltransferase
   Propanoyl-CoA + Chenodeoxycholoyl-CoA <-> CoA + 3alpha,7alpha-Dihydroxy-5beta-cholestanoyl-CoA  (system)
   Genes: WP_003950198.1 or WP_003952132.1 or WP_003950367.1 or WP_008404371.1 or WP_003951579.1 or WP_003948782.1
   Note: Included by getKEGGModelFromOrganism (using HMMs). Incomplete reaction

58. rxn03129, EC 1.3.99.-
   FAD + 3alpha,7alpha-Dihydroxy-5beta-cholestanoyl-CoA <-> FADH2 + 3alpha,7alpha-Dihydroxy-5beta-cholest-24-enoyl-CoA  (system)
   Genes: WP_003948164.1 or WP_003946789.1 or WP_003950076.1
   Note: Included by getKEGGModelFromOrganism (using HMMs)

59. L-histidinol:NAD+ oxidoreductase, EC 1.1.1.23
   H2O + 2 NAD+ + L-Histidinol -> 2 NADH + 2 H+ + L-Histidine  (system)
   Genes: WP_003947551.1
   Note: Included by getKEGGModelFromOrganism (using HMMs)

60. L-valine:NADP+ oxidoreductase (deaminating), EC 1.4.1.8
   H2O + NADP+ + L-Valine <-> NADPH + Ammonia + H+ + 3-Methyl-2-oxobutanoic acid  (system)
   Genes: WP_003949539.1
   Note: Included by getKEGGModelFromOrganism (using HMMs)

61. 3-methyl-2-oxobutanoate:[dihydrolipoyllysine-residue (2-methylpropanoyl)transferase] lipoyllysine 2-oxidoreductase (decarboxylating, acceptor-2-methylpropanoylating), EC 1.2.4.4
   3-Methyl-2-oxobutanoic acid + Enzyme N6-(lipoyl)lysine <-> CO2 + [Dihydrolipoyllysine-residue (2-methylpropanoyl)transferase] S-(2-methylpropanoyl)dihydrolipoyllysine  (system)
   Genes: WP_106428979.1 or WP_003949324.1 or WP_003949323.1 or WP_003949310.1 or WP_003951744.1
   Note: Included by getKEGGModelFromOrganism (using HMMs)

62. citrate hydroxymutase, EC 4.2.1.3
   Citrate <-> Isocitrate  (system)
   Genes: WP_003951564.1
   Note: Included by getKEGGModelFromOrganism (using HMMs)

63. acyl-[acyl-carrier protein]:NADP+ oxidoreductase, EC 1.3.1.10, 1.3.1.39, 1.3.1.104
   NADP+ + Acyl-[acyl-carrier protein] <-> NADPH + H+ + trans-2,3-Dehydroacyl-[acyl-carrier protein]  (system)
   Genes: WP_015506942.1 or WP_003947914.1 or WP_003946586.1 or WP_003947376.1
   Note: Included by getKEGGModelFromOrganism (using HMMs)

64. Dihydrolipoamide:NAD+ oxidoreductase, EC 1.8.1.4
   NAD+ + Dihydrolipoamide <-> NADH + H+ + Lipoamide  (system)
   Genes: WP_003951668.1 or WP_008411127.1 or WP_003947675.1 or WP_003946713.1
   Note: Included by getKEGGModelFromOrganism (using HMMs)

65. (R,R)-tartrate carboxy-lyase (D-glycerate-forming), EC 4.1.1.73
   (R,R)-Tartaric acid <-> CO2 + D-Glycerate  (system)
   Genes: WP_003951041.1
   Note: Included by getKEGGModelFromOrganism (using HMMs)

66. (3R)-3-hydroxyacyl-CoA:NADP+ oxidoreductase, EC 1.1.1.36
   NADP+ + (3R)-3-Hydroxyacyl-CoA <-> NADPH + H+ + 3-Oxoacyl-CoA  (system)
   Genes: WP_015506940.1 or WP_003951344.1 or WP_003947377.1 or WP_003946894.1 or WP_003948545.1
   Note: Included by getKEGGModelFromOrganism (using HMMs)

67. N-acyl-D-amino acid amidohydrolase, EC 3.5.1.81
   H2O + N-Acyl-D-amino acid <-> Carboxylate + D-Amino acid  (system)
   Genes: WP_003948304.1
   Note: Included by getKEGGModelFromOrganism (using HMMs)

68. Monocarboxylic acid amide amidohydrolase, EC 3.5.1.4
   H2O + Monocarboxylic acid amide <-> Ammonia + Carboxylate  (system)
   Genes: WP_015507248.1 or WP_003946899.1 or WP_003951485.1
   Note: Included by getKEGGModelFromOrganism (using HMMs)

69. Acetaldehyde oxime hydro-lyase, EC 4.99.1.5
   Aldoxime <-> H2O + Nitrile  (system)
   Genes: WP_003950976.1
   Note: Included by getKEGGModelFromOrganism (using HMMs)

70. 2-Propyn-1-al:NAD+ oxidoreductase, EC 1.2.1.3
   H2O + NAD+ + 2-Propynal <-> NADH + H+ + Propynoate  (system)
   Genes: WP_003948365.1 or WP_003951158.1 or WP_008410488.1 or WP_003951987.1 or WP_003948551.1 or WP_003951171.1
   Note: Included by getKEGGModelFromOrganism (using HMMs)

71. dTDPglucose 4-epimerase, EC 5.1.3.2
   dTDP-glucose <-> dTDP-galactose  (system)
   Genes: WP_003950277.1 or WP_015507204.1
   Note: Included by getKEGGModelFromOrganism (using HMMs)

72. NADH:(quinone-acceptor) oxidoreductase, EC 1.6.5.2
   NADH + H+ + Vitamin K <-> NAD+ + Reduced Vitamin K  (system)
   Genes: WP_003948697.1 or WP_015506809.1
   Note: Included by getKEGGModelFromOrganism (using HMMs)

73. (5-Glutamyl)-peptide:amino-acid 5-glutamyltransferase, EC 2.3.2.2
   Amino acid + Leukotriene C4 <-> 5-L-Glutamyl amino acid + Leukotriene D4  (system)
   Genes: WP_015506814.1 or WP_003951869.1
   Note: Included by getKEGGModelFromOrganism (using HMMs)

74. (S)-3-Methyl-2-oxopentanoate:[dihydrolipoyllysine-residue (2-methylpropanoyl)transferase] lipoyllysine 2-oxidoreductase (decarboxylating, acceptor-2-methylpropanoylating), EC 1.2.4.4
   (S)-3-Methyl-2-oxopentanoic acid + Enzyme N6-(lipoyl)lysine <-> CO2 + [Dihydrolipoyllysine-residue (2-methylpropanoyl)transferase] S-(2-methylbutanoyl)dihydrolipoyllysine  (system)
   Genes: WP_106428979.1 or WP_003949324.1 or WP_003949323.1 or WP_003949310.1 or WP_003951744.1
   Note: Included by getKEGGModelFromOrganism (using HMMs)

75. (R)-2,3-dihydroxy-3-methylbutanoate:NADP+ oxidoreductase (isomerizing), EC 1.1.1.86, 1.1.1.383
   NADP+ + (R)-2,3-Dihydroxy-3-methylbutanoate <-> NADPH + H+ + (S)-2-Acetolactate  (system)
   Genes: WP_003951029.1
   Note: Included by getKEGGModelFromOrganism (using HMMs)

76. rxn03148, EC 1.3.99.-
   FAD + 3alpha,7alpha,12alpha-Trihydroxy-5beta-cholestanoyl-CoA <-> FADH2 + 3alpha,7alpha,12alpha-Trihydroxy-5beta-cholest-24-enoyl-CoA  (system)
   Genes: WP_003948164.1 or WP_003946789.1 or WP_003950076.1
   Note: Included by getKEGGModelFromOrganism (using HMMs)

77. ATP:L-selenomethione S-adenosyltransferase, EC 2.5.1.6
   H2O + ATP + L-Selenomethionine <-> Orthophosphate + Diphosphate + Se-Adenosylselenomethionine  (system)
   Genes: WP_010636544.1
   Note: Included by getKEGGModelFromOrganism (using HMMs)

78. rxn03282, EC 1.1.1.1
   NAD+ + 3alpha,7alpha,26-Trihydroxy-5beta-cholestane <-> NADH + H+ + 3alpha,7alpha-Dihydroxy-5beta-cholestan-26-al  (system)
   Genes: WP_015507862.1
   Note: Included by getKEGGModelFromOrganism (using HMMs)

79. 3alpha,7alpha-Dihydroxy-5beta-cholestan-26-al:NAD+ oxidoreductase, EC 1.2.1.3
   H2O + NAD+ + 3alpha,7alpha-Dihydroxy-5beta-cholestan-26-al <-> NADH + H+ + 3alpha,7alpha-Dihydroxy-5beta-cholestanate  (system)
   Genes: WP_003948365.1 or WP_003951158.1 or WP_008410488.1 or WP_003951987.1 or WP_003948551.1 or WP_003951171.1
   Note: Included by getKEGGModelFromOrganism (using HMMs)

80. ATP:adenylylsulfate 3'-phosphotransferase, EC 2.7.1.25
   ATP + Adenylylselenate <-> ADP + 3'-Phosphoadenylylselenate  (system)
   Genes: WP_003951630.1 or WP_003951628.1
   Note: Included by getKEGGModelFromOrganism (using HMMs)

81. (5-L-glutamyl)-peptide:Se-Methylselenocysteine 5-glutamyltransferase, EC 2.3.2.2
   (5-L-Glutamyl)-peptide + Se-Methyl-L-selenocysteine <-> Peptide + gamma-Glutamyl-Se-methylselenocysteine  (system)
   Genes: WP_015506814.1 or WP_003951869.1
   Note: Included by getKEGGModelFromOrganism (using HMMs)

82. Se-Adenosylselenohomocysteine hydrolase, EC 3.3.1.1
   H2O + Se-Adenosyl-L-selenohomocysteine <-> Adenosine + Selenohomocysteine  (system)
   Genes: WP_003950444.1
   Note: Included by getKEGGModelFromOrganism (using HMMs)

83. Cyanoglycoside glucohydrolase, EC 3.2.1.21
   H2O + Cyanoglycoside <-> D-Glucose + Cyanohydrin  (system)
   Genes: WP_003950380.1 or WP_015507853.1 or WP_003946778.1 or WP_015507759.1 or WP_003947872.1 or WP_003952189.1
   Note: Included by getKEGGModelFromOrganism (using HMMs)

84. alpha-D-Glucoside glucohydrolase, EC 3.2.1.20, 3.2.1.48
   H2O + Sucrose (G00370) <-> D-Glucose + D-Fructose  (system)
   Genes: WP_003947729.1
   Note: Included by getKEGGModelFromOrganism (using HMMs)

85. alpha,alpha-Trehalose-6-phosphate phosphoglucohydrolase, EC 3.2.1.93, 3.2.1.122
   H2O + Trehalose 6-phosphate <-> D-Glucose + D-Glucose 6-phosphate  (system)
   Genes: WP_003947729.1 or WP_003951313.1
   Note: Included by getKEGGModelFromOrganism (using HMMs)

86. Lactose galactohydrolase, EC 3.2.1.23, 3.2.1.108
   H2O + Lactose (G10504) <-> D-Glucose + D-Galactose  (system)
   Genes: WP_015506823.1 or WP_015507144.1
   Note: Included by getKEGGModelFromOrganism (using HMMs)

87. D-glucose-6-phosphate:NADP+ 1-oxidoreductase, EC 1.1.1.49, 1.1.1.363
   NADP+ + D-Glucose 6-phosphate <-> NADPH + H+ + D-Glucono-1,5-lactone 6-phosphate  (system)
   Genes: WP_003947454.1 or WP_003952209.1
   Note: Included by getKEGGModelFromOrganism (using HMMs)

88. ADP-alpha-D-glucose:D-glucose-6-phosphate 1-alpha-D-glucosyltransferase (configuration-retaining), EC 2.4.1.347
   D-Glucose 6-phosphate + ADP-glucose <-> ADP + alpha,alpha'-Trehalose 6-phosphate  (system)
   Genes: WP_003949952.1
   Note: Included by getKEGGModelFromOrganism (using HMMs)

89. D-psicose 3-epimerase, EC 5.1.3.30, 5.1.3.31
   D-Psicose <-> D-Fructose  (system)
   Genes: WP_003951452.1
   Note: Included by getKEGGModelFromOrganism (using HMMs)

90. rxn03874, EC 4.2.1.17
   H2O + Crotonoyl-CoA <-> 3-Hydroxybutanoyl-CoA  (system)
   Genes: WP_003952017.1 or WP_003952196.1 or WP_003950965.1 or WP_003948346.1 or WP_003950078.1 or WP_003950197.1 or WP_003952073.1 or WP_003947401.1
   Note: Included by getKEGGModelFromOrganism (using HMMs)

91. (S)-3-Hydroxybutanoyl-CoA:NADP+ oxidoreductase, EC 1.1.1.157
   NADP+ + 3-Hydroxybutanoyl-CoA <-> NADPH + H+ + Acetoacetyl-CoA  (system)
   Genes: WP_015506806.1 or WP_015506735.1 or WP_003950892.1 or WP_003947145.1 or WP_003950196.1
   Note: Included by getKEGGModelFromOrganism (using HMMs)

92. R05659
   2,4,6/3,5-Pentahydroxycyclohexanone <-> H2O + D-2,3-Diketo 4-deoxy-epi-inositol  (system)
   Genes: WP_003948140.1
   Note: Included by getKEGGModelFromOrganism (using HMMs)

93. dTDP-4-dehydro-6-deoxy-alpha-D-glucopyranose hydro-lyase (dTDP-2,6-dideoxy-D-glycero-hex-2-enos-4-ulose-forming), EC 4.2.1.159
   dTDP-4-oxo-6-deoxy-D-glucose <-> H2O + dTDP-2,6-dideoxy-D-glycero-hex-2-enos-4-ulose  (system)
   Genes: WP_015506854.1
   Note: Included by getKEGGModelFromOrganism (using HMMs)

94. R11034, EC 4.2.1.159
   dTDP-2,6-dideoxy-D-glycero-hex-2-enos-4-ulose <-> dTDP-3,4-dioxo-2,6-dideoxy-D-glucose  (system)
   Note: Included by getKEGGModelFromOrganism (using HMMs). Spontaneous reaction

95. ferreirin:NADP+ oxidoreductase, EC 1.3.1.45
   NADPH + H+ + 2'-Hydroxybiochanin A <-> NADP+ + Ferreirin  (system)
   Genes: WP_037844284.1
   Note: Included by getKEGGModelFromOrganism (using HMMs)

96. rxn04472, EC 1.14.13.22
   NADPH + Oxygen + H+ + 2-Hydroxycyclohexan-1-one <-> H2O + NADP+ + 1-Oxa-2-oxo-3-hydroxycycloheptane  (system)
   Genes: WP_003950243.1 or WP_003950399.1
   Note: Included by getKEGGModelFromOrganism (using HMMs)

97. choline oxidase, EC 1.1.3.17
   H2O + 2 Oxygen + Choline <-> 2 Hydrogen peroxide + Betaine  (system)
   Genes: WP_003948488.1
   Note: Included by getKEGGModelFromOrganism (using HMMs)

98. (2E,6E)-farnesyl-diphosphate diphosphate-lyase (adding water;acetone-geosmin-forming), EC 4.1.99.16, 4.2.3.22
   2 H2O + trans,trans-Farnesyl diphosphate <-> Diphosphate + Acetone + Geosmin  (system)
   Genes: WP_003951048.1
   Note: Included by getKEGGModelFromOrganism (using HMMs)

99. UDP-N-acetyl-D-glucosamine:undecaprenyl-phosphate N-acetyl-D-glucosamine phosphotransferase, EC 2.7.8.33
   UDP-N-acetyl-alpha-D-glucosamine + di-trans,poly-cis-Undecaprenyl phosphate <-> UMP + N-Acetyl-D-glucosaminyldiphosphoundecaprenol  (system)
   Genes: WP_008409326.1
   Note: Included by getKEGGModelFromOrganism (using HMMs)